One subsystem of 242619.8 (emmamglass/PATHGENN), a genome-scale metabolic model of Porphyromonas gingivalis W83: 6 reactions and 10 genes.
The model file names no subsystems; reactions are grouped by the subsystem or pathway that their identifiers have in BiGG, VMH, KEGG or MetaCyc, so a group may be only a fragment of its pathway.
The model names genes by KEGG entries, such as xyl:ET495_09035. These are probably homologs, not this organism's own genes.

reaction | equation | compartment | EC | gene rule | PMID
Dttp:Alpha-D-Glucose-1-Phosphate Thymidylyltransferase | Glucose-1-phosphate + TTP ⇌ dTDPglucose + PPi | cytosol | 2.7.7.24 | xyl:ET495_09035 or pgi:PG_1563 | -
Dtdp-Glucose 4,6-Dehydratase | dTDPglucose → dTDP-4-oxo-6-deoxy-D-glucose + H2O | cytosol | 4.2.1.46 | pgi:PG_1560 | -
dTDP-4-dehydro-6-deoxy-D-glucose 3,5-epimerase | dTDP-4-oxo-6-deoxy-D-glucose ⇌ dTDP-4-oxo-L-rhamnose | cytosol | 5.1.3.13 | pgi:PG_1562 | -
Dtdp-4-Dehydrorhamnose Reductase | dTDP-4-oxo-L-rhamnose + NADPH + H+ ⇌ dTDP-rhamnose + NADP | cytosol | 1.1.1.133 | pgi:PG_1561 | -
Hexokinase | ATP + D-Glucose ⇌ D-glucose-6-phosphate + ADP + H+ | cytosol | 2.7.1.1, 2.7.1.2 | pgt:PGTDC60_0564 or pgn:PGN_0380 or myl:C3E77_01360 | -
myo-Inositol:NAD+ 2-oxidoreductase | L-Inositol + NAD ⇌ 2-Inosose + NADH + H+ | cytosol | 1.1.1.18 | saci:Sinac_5086 or bsau:DWV08_14330 | -

Genes: xyl:ET495_09035, pgi:PG_1563, pgt:PGTDC60_0564, pgn:PGN_0380, myl:C3E77_01360, pgi:PG_1560, pgi:PG_1561, saci:Sinac_5086, bsau:DWV08_14330, pgi:PG_1562

Subsystem: Streptomycin biosynthesis